Phenylalanine, tyrosine and tryptophan biosynthesis in [Clostridium] scindens
Subsystem of 29347.0 (lanl/friendlyNets), a genome-scale metabolic model of [Clostridium] scindens. It holds 14 reactions and 12 genes.
The model file names no subsystems; reactions are grouped by the subsystem or pathway that their identifiers have in BiGG, VMH, KEGG or MetaCyc, so a group may be only a fragment of its pathway.

reaction | equation | compartment | EC | gene rule | PMID
rxn01739_c0: ATP:shikimate 3-phosphotransferase | Shikimate + ATP => 3-phosphoshikimate + ADP + H+ | cytosol | 2.7.1.71 | QYX25848.1 or QYX26846.1 | -
rxn02476_c0: Phosphoenolpyruvate:3-phosphoshikimate 5-O-(1-carboxyvinyl)-transferase | Phosphoenolpyruvate + 3-phosphoshikimate <=> Phosphate + 5-O--1-Carboxyvinyl-3-phosphoshikimate | cytosol | 2.5.1.19 | QYX26067.1 | -
rxn01255_c0: 5-O-(1-Carboxyvinyl)-3-phosphoshikimate phosphate-lyase (chorismate-forming) | 5-O--1-Carboxyvinyl-3-phosphoshikimate => Phosphate + Chorismate | cytosol | 4.2.3.5 | QYX28632.1 | -
rxn01256_c0: Chorismate pyruvatemutase | Chorismate => Prephenate | cytosol | 5.4.99.5 | QYX25848.1 or QYX28686.1 or QYX28686.1 | -
rxn01268_c0: Prephenate:NAD+ oxidoreductase(decarboxylating) | Prephenate + NAD => p-hydroxyphenylpyruvate + NADH + CO2 | cytosol | 1.3.1.12 | QYX26067.1 or QYX26066.1 | -
rxn01269_c0: Prephenate:NADP+ oxidoreductase(decarboxylating) | NADP + Prephenate => NADPH + CO2 + p-hydroxyphenylpyruvate | cytosol | 1.3.1.13 | QYX26066.1 | -
rxn01000_c0: prephenate hydro-lyase (decarboxylating; phenylpyruvate-forming) | H+ + Prephenate => Phenylpyruvate + H2O + CO2 | cytosol | 4.2.1.51, 4.2.1.91 | QYX25848.1 or QYX28686.1 or QYX28686.1 | -
rxn01740_c0: Shikimate:NADP+ 3-oxidoreductase | NADP + Shikimate <=> 3-Dehydroshikimate + NADPH + H+ | cytosol | 1.1.1.25, 1.1.1.282 | QYX28671.1 or QYX26709.1 or QYX27234.1 | -
rxn04662_c0: shikimate:NAD+ 3-oxidoreductase | NAD + Shikimate <=> NADH + H+ + 3-Dehydroshikimate | cytosol | 1.1.1.-, 1.1.1.282 | QYX28671.1 | -
rxn01363_c0: L-quinate:NAD+ 3-oxidoreductase | Quinate + NAD <=> NADH + H+ + 5-Dehydroquinate | cytosol | 1.1.1.24, 1.1.1.282 | QYX28671.1 | -
rxn02213_c0: 3-Dehydroquinate hydro-lyase | 5-Dehydroquinate => H2O + 3-Dehydroshikimate | cytosol | 4.2.1.10 | QYX28674.1 | -
rxn04661_c0: L-quinate:NADP+ 3-oxidoreductase | NADP + Quinate <=> NADPH + H+ + 5-Dehydroquinate | cytosol | 1.1.1.282 | QYX28671.1 | -
rxn01332_c0: Phosphoenolpyruvate:D-erythrose-4-phosphate C-(1-carboxyvinyl)transferase (phosphate hydrolysing, 2-carboxy-2-oxoethyl-forming) | H2O + Phosphoenolpyruvate + D-Erythrose4-phosphate => Phosphate + DAHP | cytosol | 2.5.1.54, 4.1.2.15 | QYX26868.1 | -
rxn02212_c0: 2-Dehydro-3-deoxy-D-arabino-heptonate 7-phosphate phosphate-lyase (cyclyzing) | DAHP => 5-Dehydroquinate + Phosphate | cytosol | 4.2.3.4 | QYX26869.1 | -

Genes: QYX25848.1, QYX26846.1, QYX26067.1, QYX26066.1, QYX26869.1, QYX28686.1, QYX28671.1, QYX26709.1, QYX27234.1, QYX28632.1, QYX28674.1, QYX26868.1